mcadre_results (LewisLabUCSD/iCHO3K): Hyaluronan Metabolism
Organism: Homo sapiens
5 reactions and 6 genes.

- H2O + hyaluronan -> D-Glucuronate + hyaluronan degradation product 1 in the lysosome. beta-glucuronidase, lysosomal, encoded by GUSB.
- H2O + hyaluronan degradation product 1 -> N-Acetyl-D-glucosamine + hyaluronan biosynthesis, precursor 1 in the lysosome. beta-N-acetylhexosaminidase, lysosomal, encoded by (HEXA and HEXB) or (HEXA) or (HEXB).
- 2 H2O + hyaluronan biosynthesis, precursor 1 -> N-Acetyl-D-glucosamine + D-Glucuronate in the lysosome. beta-glucuronidase, lysosomal, encoded by GUSB.
- UDP-N-acetyl-D-glucosamine [cytosol] + UDP-D-glucuronate [cytosol] -> 2 H+ [cytosol] + hyaluronan biosynthesis, precursor 1 [extracellular space] + 2 UDP [cytosol]. hyaluronan synthase, encoded by (HAS3) or (HAS1) or (HAS3) or (HAS2).
- hyaluronan biosynthesis, precursor 1 [extracellular space] + UDP-N-acetyl-D-glucosamine [cytosol] + UDP-D-glucuronate [cytosol] -> 2 H+ [cytosol] + hyaluronan [extracellular space] + 2 UDP [cytosol]. hyaluronan synthase, encoded by (HAS3) or (HAS1) or (HAS3) or (HAS2).

Genes: GUSB, HAS3, HAS1, HAS2, HEXA, HEXB